AGORA2 Escherichia coli P0305260 10: Fatty acid oxidation
Organism: Escherichia coli P0305260 10
10 reactions and 8 genes.

- Acetyl-CoA + Butanoyl-CoA <-> 3-Oxohexanoyl-CoA + CoA in the cytosol. acetyl-CoA C-acyltransferase (butanoyl-CoA) (r) (EC 2.3.1.16), encoded by (ECP030526010_RS12940 or ECP030526010_RS20750 or ECP030526010_RS12180) or (ECP030526010_RS20750 or ECP030526010_RS12180 or ECP030526010_RS12940 or ECP030526010_RS15400).
- Acetyl-CoA + Hexanoyl-CoA (n-C6:0CoA) <-> 3-Oxooctanoyl-CoA + CoA in the cytosol. acetyl-CoA C-acyltransferase (hexanoyl-CoA) (r) (EC 2.3.1.16), encoded by ECP030526010_RS12940 or ECP030526010_RS20750 or ECP030526010_RS12180.
- Acetyl-CoA + Octanoyl-CoA (n-C8:0CoA) <-> 3-Oxodecanoyl-CoA + CoA in the cytosol. acetyl-CoA C-acyltransferase (octanoyl-CoA) (r) (EC 2.3.1.16), encoded by ECP030526010_RS20750 or ECP030526010_RS12180 or ECP030526010_RS12940.
- Acetyl-CoA + Decanoyl-CoA (n-C10:0CoA) <-> 3-Oxododecanoyl-CoA + CoA in the cytosol. acetyl-CoA C-acyltransferase (decanoyl-CoA) (r) (EC 2.3.1.16), encoded by ECP030526010_RS12940 or ECP030526010_RS12180 or ECP030526010_RS20750.
- Acetyl-CoA + Dodecanoyl-CoA (n-C12:0CoA) <-> 3-Oxotetradecanoyl-CoA + CoA in the cytosol. acetyl-CoA C-acyltransferase (dodecanoyl-CoA) (r) (EC 2.3.1.16), encoded by ECP030526010_RS12180 or ECP030526010_RS20750 or ECP030526010_RS12940.
- Acetyl-CoA + Tetradecanoyl-CoA (n-C14:0CoA) <-> 3-oxopalmitoyl-CoA(4-) + CoA in the cytosol. acetyl-CoA C-acyltransferase (tetradecanoyl-CoA) (r) (EC 2.3.1.16), encoded by ECP030526010_RS20750 or ECP030526010_RS12180 or ECP030526010_RS12940.
- acyl carrier protein + Acetyl-CoA <-> Acetyl-ACP + CoA in the cytosol. Acetyl Coenzyme A Acp Transacylase (EC 2.3.1.38), encoded by ECP030526010_RS05835 and ECP030526010_RS05855.
- gamma-butyrobetainyl-CoA + NAD+ <-> crotonobetainyl-CoA + H+ + NADH in the cytosol. Butyrobetainyl-CoA conversion to crotonobetainyl-CoA, no gene assigned.
- L-Carnitine + crotonobetainyl-CoA <-> L-Carnitinyl-CoA + crotonobetaine in the cytosol. crotonobetainyl-CoA: carnitine CoA transferase (EC 2.8.3.21), encoded by ECP030526010_RS00135.
- acyl carrier protein + Malonyl-CoA <-> CoA + Malonyl-[acyl-carrier protein] in the cytosol. Malonyl Coenzyme A-Acp Transacylase (EC 2.3.1.85), encoded by ECP030526010_RS05840.

Genes: ECP030526010_RS12940, ECP030526010_RS20750, ECP030526010_RS12180, ECP030526010_RS15400, ECP030526010_RS05835, ECP030526010_RS05855, ECP030526010_RS00135, ECP030526010_RS05840